2702.477 (emmamglass/Gardnerella-Interactions): Methane metabolism
Organism: Gardnerella vaginalis
4 reactions and 4 genes.
The model file names no subsystems; reactions are grouped by the subsystem or pathway that their identifiers have in BiGG, VMH, KEGG or MetaCyc, so a group may be only a fragment of its pathway.
The model names genes by KEGG entries, such as emt:CPZ25_004365. These are probably homologs, not this organism's own genes.

1. 5,10-methylenetetrahydromethanopterin:glycine hydroxymethyltransferase (rxn15964_c), EC 2.1.2.-, 2.1.2.1
   H4MPT + L-Serine <-> 5,10-Methylenetetrahydromethanopterin + H2O + Glycine  (cytosol)
   Genes: emt:CPZ25_004365

2. D-Arabino-Hex-3-Ulose-6-Phosphate Isomerase (rxn03644_c), EC 5.3.1.27
   D-arabino-6-Phospho-hex-3-ulose <-> D-fructose-6-phosphate  (cytosol)
   Genes: gvg:HMPREF0421_21239

3. carbon-monoxide,water:ferredoxin oxidoreductase (rxn33380_c), EC 1.2.7.4
   Reducedferredoxin + CO2 + 3 H+ <-> CO + Oxidizedferredoxin + H2O  (cytosol)
   Genes: cthm:CFE_0172

4. Fructose-Bisphosphate Aldolase, Putative (rxn31335_c), EC 4.1.2.13
   Glycerone-phosphate + Glyceraldehyde3-phosphate <-> D-fructose-1,6-bisphosphate  (cytosol)
   Genes: gvg:HMPREF0421_20056